human erythrocyte (charlesrocabert/MetEvolSim): Exchange and demand reactions
Organism: Homo sapiens
9 reactions.

Boundary reactions, plasma, both ways: D-Glucose; Putrescine; Spermidine; 2-Oxoglutarate; L-Asparagine; L-Histidine; L-Serine; L-Threonine; Citrate.